One subsystem of Lactococcus lactis genome-scale model (opencobra/cobratoolbox), a genome-scale metabolic model of Lactococcus lactis: 11 reactions.

1. ddl
   ATP + 2 D-alanine -> ADP + D-alanyl-D-alanine + phosphate  (cytoplasm)

2. murF
   ATP + D-alanyl-D-alanine + UDP-N-acetylmuramoyl-L-alanyl-D-glutamyl-L-lysine -> ADP + H2O + phosphate + UDP-N-acetylmuramoyl-L-alanyl-D-glutamyl-L-lysyl-D-alanyl-D-alanine  (cytoplasm)

3. mraY
   UDP-N-acetylmuramoyl-L-alanyl-D-glutamyl-L-lysyl-D-alanyl-D-alanine + undecaprenyl phosphate -> N-acetylmuramoyl-L-alanyl-D-glutamyl-L-lysyl-D-alanyl-D-alanine-diphosphoundecaprenol + UMP  (cytoplasm)

4. murG
   N-acetylmuramoyl-L-alanyl-D-glutamyl-L-lysyl-D-alanyl-D-alanine-diphosphoundecaprenol + UDP-N-acetyl-D-glucosamine -> N-acetylmuramoyl-(N-acetyl-D-glucosamine)-L-alanyl-D-glutamyl-L-lysyl-D-alanyl-D-alanine-diphosphoundecaprenol + UDP  (cytoplasm)

5. lump
   D-aspartate + N-acetylmuramoyl-(N-acetyl-D-glucosamine)-L-alanyl-D-glutamyl-L-lysyl-D-alanyl-D-alanine-diphosphoundecaprenol -> L-alanine + PG + undecaprenyl diphosphate  (cytoplasm)

6. murC
   ATP + L-alanine + UDP-N-acetylmuramate -> ADP + H2O + phosphate + UDP-N-acetylmuramoyl-L-alanine  (cytoplasm)

7. murD
   ATP + D-glutamate + UDP-N-acetylmuramoyl-L-alanine -> ADP + H2O + phosphate + UDP-N-acetylmuramoyl-L-alanyl-D-glutamate  (cytoplasm)

8. murE
   ATP + L-lysine + UDP-N-acetylmuramoyl-L-alanyl-D-glutamate -> ADP + H2O + phosphate + UDP-N-acetylmuramoyl-L-alanyl-D-glutamyl-L-lysine  (cytoplasm)

9. unk
   H2O + undecaprenyl diphosphate -> phosphate + undecaprenyl phosphate  (cytoplasm)

10. bacA
   ATP + undecaprenol <-> ADP + undecaprenyl phosphate  (cytoplasm)

11. murI
   L-glutamate <-> D-glutamate  (cytoplasm)

Subsystem: Peptidoglycan biosynthesis